A KEGG organism pathway
Organism: Mycobacterium canettii CIPT 140070008 (Prokaryotes > Bacteria > Actinomycetota > Mycobacterium)
Derived from the reference map by orthology, which does not show that the pathway is active here.

Interactions and regulation (reference wiring, genes placed by orthology):
* Key: -> activation, -| inhibition, => induced expression, =| repressed expression, --- binding, -+- dissociation, ..> indirect effect, -/- lost interaction, ... state change.
* Sulfate/Thiosulfate is linked to the complex of cysA + cysW + cysT (relation type not given)
* Orthophosphate is linked to the complex of phoT/pstB + pstA + pstC + pstS (relation type not given)
* Lipopolysaccharide is linked to the complex of rfbE + rfbD (relation type not given)
* Molybdate is linked to the complex of modC + modB + modA (relation type not given)
* Ciprofloxacin/Norfloxacin/Moxifloxacin is linked to the complex of BN43_40360 [fluoroquinolone transport system ATP-binding protein] + BN43_40359 [fluoroquinolone transport system permease protein] + BN43_40358 [fluoroquinolone transport system permease protein] (relation type not given)
* Maltose/Maltodextrin is linked to sugC/BN43_31224 [msmX] (relation type not given)
* Betaine/Choline/L-Proline is linked to the complex of proV + proZ/proW + proX (relation type not given)
* Galactose oligosaccharide/Cyclomaltodextrin/Maltodextrin is linked to sugC/BN43_31224 [msmX] (relation type not given)
* Melibiose/Raffinose/Isomaltotriose is linked to sugC/BN43_31224 [msmX] (relation type not given)
* Mannitol/D-Sorbitol is linked to sugC/BN43_31224 [msmX] (relation type not given)
* Sucrose/Maltose/alpha,alpha-Trehalose is linked to sugC/BN43_31224 [msmX] (relation type not given)
* Oligopeptide is linked to the complex of yliA + dppC + dppB + dppA (relation type not given)
* alpha,alpha-Trehalose/Maltose is linked to the complex of sugB + sugA + lpqY (relation type not given)
* Glutathione is linked to the complex of oppD + oppC + oppB + oppA (relation type not given)
* Cellobiose is linked to sugC/BN43_31224 [msmX] (relation type not given)
* alpha-1,5-L-Arabinobiose/alpha-1,5-L-Arabinotriose/alpha-1,5-L-Arabinotetraose is linked to sugC/BN43_31224 [msmX] (relation type not given)
* Chitobiose is linked to sugC/BN43_31224 [msmX] (relation type not given)
* Phospholipid is linked to the complex of mkl + yrbE1A group (yrbE1A, yrbE1B, yrbE2A, yrbE2B, yrbE3A, yrbE3B, yrbE4B, yrbE4A) + mce1A group (mce1A, mce1B, mce1C, mce1D, lprK, mce1F, mce2A, mce2B, mce2C, mce2D, lprL, mce2F, mce3A, mce3B, mce3C, mce3D, mce3F, mce4F, lprN, mce4D, mce4C, mce4B, mce4A, BN43_31124 [mlaD]) (relation type not given)
* D-Glucose/D-Mannose is linked to sugC/BN43_31224 [msmX] (relation type not given)
* Biotin is linked to BN43_31584 [ecfT] (relation type not given)
* sn-Glycerol 3-phosphate is linked to the complex of ugpC + ugpE + ugpA + ugpB (relation type not given)

Genes:
* subI (BN43_40050): Putative sulfate-binding lipoprotein SubI [K23163]
* cysT (BN43_40049): Putative sulfate-transport integral membrane protein ABC transporter CysT [K02046]
* cysW (BN43_40048): Putative sulfate-transport integral membrane protein ABC transporter CysW [K02047]
* cysA (BN43_40047): Putative sulfate-transport ATP-binding protein ABC transporter CysA1 [K02045; EC 7.3.2.3]
* modA (BN43_30997): Putative molybdate-binding lipoprotein ModA [K02020]
* modB (BN43_30998): Putative molbdenum-transport integral membrane protein ABC transporter ModB [K02018]
* modC (BN43_30999): Putative molybdenum-transport ATP-binding protein ABC transporter ModC [K02017; EC 7.3.2.5]
* proX (BN43_90267): Putative osmoprotectant (glycine betaine/carnitine/choline/l-proline) binding lipoprotein ProX [K05845]
* proZ (BN43_90264): Putative osmoprotectant (glycine betaine/carnitine/choline/l-proline) transport integral membrane protein ABC transporter ProZ [K05846]
* proW (BN43_90265): Putative osmoprotectant (glycine betaine/carnitine/choline/l-proline) transport integral membrane protein ABC transporter ProW [K05846]
* proV (BN43_90266): Putative osmoprotectant (glycine betaine/carnitine/choline/l-proline) transport ATP-binding protein ABC transporter ProV [K05847; EC 7.6.2.9]
* sugC (BN43_30312): Putative sugar-transport ATP-binding protein ABC transporter SugC [K10112; EC 7.5.2.-]
* BN43_31224: Putative sugar-transport ATP-binding protein ABC transporter [K10112; EC 7.5.2.-]
* lpqY (BN43_30309): Conserved lipoprotein of unknown function, sugar-binding lipoprotein lpqY [K10236]
* sugA (BN43_30310): Putative sugar-transport integral membrane protein ABC transporter SugA [K10237]
* sugB (BN43_30311): Putative sugar-transport integral membrane protein ABC transporter SugB [K10238]
* mce1A (BN43_10194): Conserved protein of unknown function, MCE family Mce1A, involved in entry and survival inside cells [K02067]
* mce1B (BN43_10195): Conserved protein of unknown function, MCE family Mce1B, involved in entry and survival inside cells [K02067]
* mce1C (BN43_10196): Conserved protein of unknown function, MCE family Mce1C, involved in entry and survival inside cells [K02067]
* mce1D (BN43_10197): Conserved protein of unknown function, MCE family Mce1D, involved in entry and survival inside cells [K02067]
* lprK (BN43_10198): Conserved lipoprotein of unknown function, MCE family Mce1E/LprK, involved in entry and survival inside cells [K02067]
* mce1F (BN43_10199): Conserved protein of unknown function, MCE family Mce1F, involved in entry and survival inside cells [K02067]
* mce2A (BN43_20014): Conserved protein of unknown function, MCE family, Mce2A, thought to be involved in host cell invasion [K02067]
* mce2B (BN43_20015): Conserved protein of unknown function, MCE family, Mce2B, thought to be involved in host cell invasion [K02067]
* mce2C (BN43_20016): Conserved protein of unknown function, MCE family, Mce2C, thought to be involved in host cell invasion [K02067]
* mce2D (BN43_20017): Conserved protein of unknown function, MCE family, MCE2D, thought to be involved in host cell invasion [K02067]
* lprL (BN43_20018): Conserved lipoprotein of unknown function, MCE-family lipoprotein Mce2E, thought to be involved in host cell invasion [K02067]
* mce2F (BN43_20019): Conserved protein of unknown function, MCE family Mce2F, thought to be involved in host cell invasion [K02067]
* mce3A (BN43_31120): Conserved protein of unknown function, MCE family Mce3A, thought to be involved in host cell invasion [K02067]
* mce3B (BN43_31121): Conserved protein of unknown function, MCE family Mce3B, thought to be involved in host cell invasion [K02067]
* mce3C (BN43_31122): Conserved protein of unknown function, MCE family Mce3C, thought to be involved in host cell invasion [K02067]
* mce3D (BN43_31123): Conserved protein of unknown function MCE-family protein Mce3D [K02067]
* BN43_31124: Conserved lipoprotein of unknown function, MCE family Mce3E, thought to be involved in host cell invasion [K02067]
* mce3F (BN43_31125): Conserved protein of unknown function, MCE family Mce3F, thought to be involved in host cell invasion [K02067]
* mce4F (BN43_70162): Conserved protein of unknown function, MCE-family protein Mce4F [K02067]
* lprN (BN43_70163): Putative MCE-family lipoprotein LprN (MCE-family lipoprotein Mce4E) [K02067]
* mce4D (BN43_70164): Conserved protein of unknown function, MCE-family protein Mce4D, thought to be involved in host cell invasion. Predicted to be involved in lipid catabolism [K02067]
* mce4C (BN43_70165): Conserved protein of unknown function, MCE-family protein Mce4C, thought to be involved in host cell invasion. Predicted to be involved in lipid catabolism [K02067]
* mce4B (BN43_70166): Conserved protein of unknown function, MCE-family protein Mce4B, thought to be involved in host cell invasion. Predicted to be involved in lipid catabolism [K02067]
* mce4A (BN43_70167): Conserved protein of unknown function, MCE-family protein Mce4A, thought to be involved in host cell invasion. Predicted to be involved in lipid catabolism [K02067]
* yrbE1A (BN43_10192): Conserved membrane protein of unknown function YrbE1A [K02066]
* yrbE1B (BN43_10193): Conserved membrane protein of unknown function YrbE1B [K02066]
* yrbE2A (BN43_20012): Conserved membrane protein of unknown function, YrbE2A [K02066]
* yrbE2B (BN43_20013): Conserved membrane protein of unknown function, YrbE2B [K02066]
* yrbE3A (BN43_31118): Conserved membrane protein of unknown function, YrbE3a [K02066]
* yrbE3B (BN43_31119): Conserved membrane protein of unknown function, YrbE3B [K02066]
* yrbE4B (BN43_70168): Putative ABC transporter integral membrane subunit, YrbE4b [K02066]
* yrbE4A (BN43_70169): Conserved integral membrane protein of unknown function, protein YrbE4a. Putative ABC transporter [K02066]
* mkl (BN43_20079): Putative ribonucleotide transport ATP-binding protein Mkl [K02065]
* ugpB (BN43_40523): Putative Sn-glycerol-3-phosphate-binding lipoprotein UgpB [K05813]
* ugpA (BN43_40525): Putative Sn-glycerol-3-phosphate transport integral membrane protein ABC transporter UgpA [K05814]
* ugpE (BN43_40524): Putative Sn-glycerol-3-phosphate transport integral membrane protein ABC transporter UgpE [K05815]
* ugpC (BN43_40522): Putative Sn-glycerol-3-phosphate transport ATP-binding protein ABC transporter UgpC [K05816; EC 7.6.2.10]
* pstS (BN43_20398): Periplasmic phosphate ABC transporter substrate-binding protein PstS3 (PBP-3) (PSTS3) (PHOS1) [K02040]
* pstS (BN43_20402): Periplasmic phosphate-binding lipoprotein PstS2 (PBP-2) (PSTS2) [K02040]
* pstS (BN43_20404): Phosphate-binding lipoprotein PstS1 (PBP-1) (PSTS1) [K02040]
* pstC (BN43_20399): Phosphate-transport integral membrane ABC transporter PstC2 [K02037]
* pstC (BN43_20405): Phosphate-transport integral membrane ABC transporter PstC1 [K02037]
* pstA (BN43_20400): Putative phosphate-transport integral membrane ABC transporter PstA1 [K02038]
* pstA (BN43_20406): Phosphate-transport integral membrane ABC transporter PstA2 [K02038]
* phoT (BN43_20263): Putative phosphate-transport ATP-binding protein ABC transporter PhoT [K02036; EC 7.3.2.1]
* pstB (BN43_20403): Phosphate-transport ATP-binding protein ABC transporter PstB [K02036; EC 7.3.2.1]
* dppA (BN43_90171): Putative periplasmic dipeptide-binding lipoprotein DppA [K15580]
* dppB (BN43_90170): Putative dipeptide-transport integral membrane protein ABC transporter dppB [K15581]
* dppC (BN43_90169): Putative Dipeptide-transport integral membrane protein ABC transporter DppC [K15582]
* yliA (BN43_90168): Putative peptide transport fused subunits of ABC superfamily: ATP-binding components [K10823, K15583]
* oppA (BN43_30359): Putative periplasmic oligopeptide-binding lipoprotein OppA [K13889]
* oppB (BN43_30362): Putative oligopeptide-transport integral membrane protein ABC transporter OppB [K13890]
* oppC (BN43_30361): Putative oligopeptide-transport integral membrane protein ABC transporter OppC [K13891]
* oppD (BN43_30360): Putative oligopeptide-transport ATP-binding protein ABC transporter OppD [K13892]
* BN43_31584: Conserved protein of unknown function [K16785]
* rfbD (BN43_90295): Putative O-antigen/lipopolysaccharide transport ABC transporter permease RfbD [K09690]
* rfbE (BN43_90293): Putative O-antigen/lipopolysaccharide transport ATP-binding protein ABC transporter RfbE [K09691; EC 7.5.2.14]
* BN43_40358: Conserved protein of unknown function [K16905]
* BN43_40359: Putative antibiotic-transport integral membrane leucine and alanine and valine rich protein ABC transporter [K16906]
* BN43_40360: Putative antibiotic-transport ATP-binding protein ABC transporter [K16907; EC 7.6.2.-]
* ftsX (BN43_60095): Putative cell division protein FtsX (septation component-transport integral membrane protein ABC transporter) [K09811]
* ftsE (BN43_60096): Transporter subunit: ATP-binding component of ABC superfamily [K09812]
* BN43_30448: Iron import ATP-binding/permease protein IrtA (Iron-regulated transporter A) [K14698; EC 7.-.-.-]
* BN43_30449: Putative drugs-transport transmembrane ATP-binding protein ABC transporter [K14699; EC 7.-.-.-]
* BN43_10221: Putative drugs-transport transmembrane ATP-binding protein ABC transporter [K18894]
* BN43_30351: Putative drugs-transport transmembrane ATP-binding protein ABC transporter [K18887]
* cydC (BN43_30736): Putative component linked with the assembly of cytochrome transport transmembrane ATP-binding protein ABC transporter CydC [K16012]
* cydD (BN43_30737): Fused cysteine transporter subunits of ABC superfamily: membrane component; ATP-binding component [K16013]
* BN43_30956: Putative drugs-transport transmembrane ATP-binding protein ABC transporter [K02471]

This pathway is ABC transporters - Mycobacterium canettii CIPT 140070008.
KEGG pathway mcv02010
Class: Environmental Information Processing > Membrane transport
